One subsystem of Path2Models BMID000000142023, a genome-scale metabolic model of Lactobacillus rhamnosus (strain ATCC 53103 / GG): 5 reactions and 7 genes.
The model assigns no subsystems; reactions are grouped by the KEGG pathway of their KEGG reaction, so a group may be only a fragment of its pathway. Arrows are two-way because the pipeline did not curate directions.

1. Acetyl-CoA:acetyl-CoA C-acetyltransferase, EC 2.3.1.16, 2.3.1.9
   CoA + acetoacetyl-CoA(4-) <=> 2 acetyl-CoA(4-)  (intracellular)
   Genes: LGG_01839

2. Indole-3-acetamide amidohydrolase, EC 3.5.1.4
   H2O + indole-3-acetamide <=> NH4(+) + indole-3-acetate  (intracellular)
   Genes: LGG_02292 or MetaCyc_GCGS_2259_MONOMER or MetaCyc_GCGS_2728_MONOMER or MetaCyc_GCGS_2791_MONOMER

3. R04293
   H2O + quinolinate(2-) <=> cis,cis-2-amino-3-(3-oxoprop-1-enyl)but-2-enedioate  (intracellular)

4. L-Tryptophan:2-oxoglutarate aminotransferase, EC 2.6.1.27
   2-oxoglutarate + L-tryptophan zwitterion <=> 3-(indol-3-yl)pyruvate + L-glutamate  (intracellular)
   Genes: MetaCyc_GCGS_828_MONOMER or MetaCyc_GCGS_2136_MONOMER

5. Indolelactate:NAD+ oxidoreductase, EC 1.1.1.110
   H(+) + NADH(2-) + 3-(indol-3-yl)pyruvate <=> 3-(indol-3-yl)lactate + NAD(+)  (intracellular)

Subsystem: Tryptophan metabolism